# Cardiolipin Biosynthesis CL(20:4(5Z,8Z,11Z,14Z)/22:6(4Z,7Z,10Z,13Z,16Z,19Z)/14:0/14:0) (SMP0287150)

Organism: Homo sapiens
Category: Metabolite Pathway / Metabolic

## Reactions among these elements
1. Dihydroxyacetone phosphate + NADH => Glycerol 3-phosphate + NAD; catalysed by Glycerol-3-phosphate dehydrogenase [NAD(+)], cytoplasmic (GPD1)
2. Arachidonyl-CoA + Glycerol 3-phosphate => Coenzyme A + LysoPA(20:4(5Z,8Z,11Z,14Z)/0:0); catalysed by Glycerol-3-phosphate acyltransferase (GPAM)
3. LysoPA(20:4(5Z,8Z,11Z,14Z)/0:0) + Docosahexaenoyl-CoA => PA(20:4(5Z,8Z,11Z,14Z)/22:6(4Z,7Z,10Z,13Z,16Z,19Z)) + Coenzyme A; catalysed by 1-Acyl-sn-glycerol-3-phosphate acyltransferase epsilon (AGPAT5)
4. Cytidine triphosphate + PA(20:4(5Z,8Z,11Z,14Z)/22:6(4Z,7Z,10Z,13Z,16Z,19Z)) => Pyrophosphate + CDP-DG(20:4(5Z,8Z,11Z,14Z)/22:6(4Z,7Z,10Z,13Z,16Z,19Z)); catalysed by Phosphatidate cytidylyltransferase 2 (CDS2)
5. CDP-DG(20:4(5Z,8Z,11Z,14Z)/22:6(4Z,7Z,10Z,13Z,16Z,19Z)) + Glycerol 3-phosphate => PGP(20:4(5Z,8Z,11Z,14Z)/22:6(4Z,7Z,10Z,13Z,16Z,19Z)) + Cytidine monophosphate; catalysed by CDP-diacylglycerol--glycerol-3-phosphate 3-phosphatidyltransferase, mitochondrial (PGS1)

## Proteins
Glycerol-3-phosphate dehydrogenase [NAD(+)], cytoplasmic (GPD1, P21695); 1-Acyl-sn-glycerol-3-phosphate acyltransferase epsilon (AGPAT5, Q9NUQ2); Phosphatidate cytidylyltransferase 2 (CDS2, O95674); CDP-diacylglycerol--glycerol-3-phosphate 3-phosphatidyltransferase, mitochondrial (PGS1, Q32NB8); Phosphatidylglycerophosphatase and protein-tyrosine phosphatase 1 (PTPMT1, Q8WUK0); Cardiolipin synthase (CRLS1, Q9UJA2); Glycerol-3-phosphate acyltransferase

## Genes in the diagram
GPAM

## Metabolites
Arachidonyl-CoA; CDP-DG(14:0/14:0); CDP-DG(20:4(5Z,8Z,11Z,14Z)/22:6(4Z,7Z,10Z,13Z,16Z,19Z)); Coenzyme A; Cytidine monophosphate; Cytidine triphosphate; Dihydroxyacetone phosphate; Docosahexaenoyl-CoA; Glycerol 3-phosphate; Hydrogen Ion; LysoPA(20:4(5Z,8Z,11Z,14Z)/0:0); NAD; NADH; PA(20:4(5Z,8Z,11Z,14Z)/22:6(4Z,7Z,10Z,13Z,16Z,19Z)); PG(16:0/16:0); PGP(20:4(5Z,8Z,11Z,14Z)/22:6(4Z,7Z,10Z,13Z,16Z,19Z)); Phosphate; Pyrophosphate; Water

## Description
Cardiolipin (CL) is an important component of the inner mitochondrial membrane where it constitutes about 20% of the total lipid composition. It is essential for the optimal function of numerous enzymes that are involved in mitochondrial energy metabolism (Wikipedia). Cardiolipin biosynthesis occurs mainly in the mitochondria, but there also exists an alternative synthesis route for CDP-diacylglycerol that takes place in the endoplasmic reticulum. This second route may supplement this pathway. All membrane-localized enzymes are coloured dark green in the image. First, dihydroxyacetone phosphate (or glycerone phosphate) from glycolysis is used by the cytosolic enzyme glycerol-3-phosphate dehydrogenase [NAD(+)] to synthesize sn-glycerol 3-phosphate. Second, the mitochondrial outer membrane enzyme glycerol-3-phosphate acyltransferase esterifies an acyl-group to the sn-1 position of sn-glycerol 3-phosphate to form 1-acyl-sn-glycerol 3-phosphate (lysophosphatidic acid or LPA). Third, the enzyme 1-acyl-sn-glycerol-3-phosphate acyltransferase converts LPA into phosphatidic acid (PA or 1,2-diacyl-sn-glycerol 3-phosphate) by esterifying an acyl-group to the sn-2 position of the glycerol backbone. PA is then transferred to the inner mitochondrial membrane to continue cardiolipin synthesis. Fourth, magnesium-dependent phosphatidate cytidylyltransferase catalyzes the conversion of PA into CDP-diacylglycerol. Fifth, CDP-diacylglycerol--glycerol-3-phosphate 3-phosphatidyltransferase synthesizes phosphatidylglycerophosphate (PGP). Sixth, phosphatidylglycerophosphatase and protein-tyrosine phosphatase dephosphorylates PGP to form phosphatidylglycerol (PG). Last, cardiolipin synthase catalyzes the synthesis of cardiolipin by transferring a phosphatidyl group from a second CDP-diacylglycerol to PG. It requires a divalent metal cation cofactor.

## References
PMID 16678169, PMID 21173190, PMID 22409430, PMID 18238778, PMID 16460752, PMID 24549054, PMID 7772607, PMID 14702039, PMID 17974005